# Biosynthesis of nucleotide sugars - Taylorella equigenitalis ATCC 35865
KEGG pathway tea01250
Organism: Taylorella equigenitalis ATCC 35865 (Prokaryotes > Bacteria > Betaproteobacteria > Taylorella)
The steps and any description are KEGG's general ones. This genome's genes are matched to them by orthology.
Class: Pathway map

## UDP-MurNAc biosynthesis, Fru-6P => UDP-MurNAc (module M00995, complete in this genome)
1) D-Fructose 6-phosphate => D-Glucosamine 6-phosphate. L-Glutamine + D-Fructose 6-phosphate <=> L-Glutamate + D-Glucosamine 6-phosphate (R00768, EC 2.6.1.16). Catalysed by glutamine---fructose-6-phosphate transaminase (isomerizing): glmS (KUI_1487).
2) D-Glucosamine 6-phosphate => alpha-D-Glucosamine 1-phosphate. alpha-D-Glucosamine 1-phosphate <=> D-Glucosamine 6-phosphate (R02060, EC 5.4.2.10). Catalysed by phosphoglucosamine mutase: glmM (KUI_1227).
3) alpha-D-Glucosamine 1-phosphate => N-Acetyl-alpha-D-glucosamine 1-phosphate. Acetyl-CoA + alpha-D-Glucosamine 1-phosphate <=> CoA + N-Acetyl-alpha-D-glucosamine 1-phosphate (R05332, EC 2.3.1.157). Catalysed by bifunctional UDP-N-acetylglucosamine pyrophosphorylase / glucosamine-1-phosphate N-acetyltransferase: glmU (KUI_0066).
4) N-Acetyl-alpha-D-glucosamine 1-phosphate => UDP-N-acetyl-alpha-D-glucosamine. UTP + N-Acetyl-alpha-D-glucosamine 1-phosphate <=> Diphosphate + UDP-N-acetyl-alpha-D-glucosamine (R00416, EC 2.7.7.23). Catalysed by bifunctional UDP-N-acetylglucosamine pyrophosphorylase / glucosamine-1-phosphate N-acetyltransferase: glmU.
5) UDP-N-acetyl-alpha-D-glucosamine => UDP-N-acetyl-3-(1-carboxyvinyl)-D-glucosamine. Phosphoenolpyruvate + UDP-N-acetyl-alpha-D-glucosamine <=> UDP-N-acetyl-3-(1-carboxyvinyl)-D-glucosamine + Orthophosphate (R00660, EC 2.5.1.7). Catalysed by UDP-N-acetylglucosamine 1-carboxyvinyltransferase: murA (KUI_1474).
6) UDP-N-acetyl-3-(1-carboxyvinyl)-D-glucosamine => UDP-N-acetylmuramate. UDP-N-acetylmuramate + NAD+ <=> UDP-N-acetyl-3-(1-carboxyvinyl)-D-glucosamine + NADH + H+ (R03191, EC 1.3.1.98). Catalysed by UDP-N-acetylmuramate dehydrogenase: murB (KUI_1215). Alternatively: UDP-N-acetylmuramate + NADP+ <=> UDP-N-acetyl-3-(1-carboxyvinyl)-D-glucosamine + NADPH + H+ (R03192, EC 1.3.1.98). Catalysed by UDP-N-acetylmuramate dehydrogenase: murB.

## UDP-ManNAc3NAcA biosynthesis, UDP-GlcNAc => UDP-ManNAc3NAcA (module M01035, complete in this genome)
1) UDP-N-acetyl-alpha-D-glucosamine => UDP-N-acetyl-2-amino-2-deoxy-D-glucuronate. UDP-N-acetyl-alpha-D-glucosamine + 2 NAD+ + H2O <=> UDP-N-acetyl-2-amino-2-deoxy-D-glucuronate + 2 NADH + 2 H+ (R00421, EC 1.1.1.136). Catalysed by UDP-N-acetyl-D-glucosamine/UDP-N-acetyl-D-galactosamine dehydrogenase: wbpO (KUI_0344).
2) UDP-N-acetyl-2-amino-2-deoxy-D-glucuronate => UDP-2-acetamido-2-deoxy-alpha-D-ribo-hex-3-uluronate. UDP-N-acetyl-2-amino-2-deoxy-D-glucuronate + NAD+ <=> UDP-2-acetamido-2-deoxy-alpha-D-ribo-hex-3-uluronate + NADH + H+ (R10140, EC 1.1.1.335). Catalysed by UDP-N-acetyl-2-amino-2-deoxyglucuronate dehydrogenase: KUI_0407.
3) UDP-2-acetamido-2-deoxy-alpha-D-ribo-hex-3-uluronate => UDP-2-acetamido-3-amino-2,3-dideoxy-alpha-D-glucuronate. UDP-2-acetamido-2-deoxy-alpha-D-ribo-hex-3-uluronate + L-Glutamate <=> UDP-2-acetamido-3-amino-2,3-dideoxy-alpha-D-glucuronate + 2-Oxoglutarate (R10141, EC 2.6.1.98). Catalysed by UDP-2-acetamido-2-deoxy-ribo-hexuluronate aminotransferase: KUI_0410.
4) UDP-2-acetamido-3-amino-2,3-dideoxy-alpha-D-glucuronate => UDP-2,3-diacetamido-2,3-dideoxy-alpha-D-glucuronate. Acetyl-CoA + UDP-2-acetamido-3-amino-2,3-dideoxy-alpha-D-glucuronate <=> CoA + UDP-2,3-diacetamido-2,3-dideoxy-alpha-D-glucuronate (R10100, EC 2.3.1.201). Catalysed by UDP-2-acetamido-3-amino-2,3-dideoxy-glucuronate N-acetyltransferase: KUI_0408.
5) UDP-2,3-diacetamido-2,3-dideoxy-alpha-D-glucuronate <=> UDP-2,3-diacetamido-2,3-dideoxy-alpha-D-mannuronate (R09600, EC 5.1.3.23). Catalysed by UDP-GlcNAc3NAcA epimerase: KUI_0418.

## CMP-KDO biosynthesis, ribulose-5P => CMP-KDO (module M00063, complete in this genome)
1) D-Ribulose 5-phosphate => D-Arabinose 5-phosphate. D-Arabinose 5-phosphate <=> D-Ribulose 5-phosphate (R01530, EC 5.3.1.13). Catalysed by arabinose-5-phosphate isomerase: KUI_0258.
2) D-Arabinose 5-phosphate => 3-Deoxy-D-manno-octulosonate 8-phosphate. 3-Deoxy-D-manno-octulosonate 8-phosphate + Orthophosphate <=> Phosphoenolpyruvate + D-Arabinose 5-phosphate + H2O (R03254, EC 2.5.1.55). Catalysed by 2-dehydro-3-deoxyphosphooctonate aldolase (KDO 8-P synthase): KUI_1009.
3) 3-Deoxy-D-manno-octulosonate 8-phosphate => 3-Deoxy-D-manno-octulosonate. 3-Deoxy-D-manno-octulosonate 8-phosphate + H2O <=> 3-Deoxy-D-manno-octulosonate + Orthophosphate (R03350, EC 3.1.3.45). Catalysed by 3-deoxy-D-manno-octulosonate 8-phosphate phosphatase (KDO 8-P phosphatase): kdsC (KUI_0257).
4) 3-Deoxy-D-manno-octulosonate => CMP-3-deoxy-D-manno-octulosonate. CTP + 3-Deoxy-D-manno-octulosonate <=> Diphosphate + CMP-3-deoxy-D-manno-octulosonate (R03351, EC 2.7.7.38). Catalysed by 3-deoxy-manno-octulosonate cytidylyltransferase (CMP-KDO synthetase): kdsB (KUI_0765).

## UDP-MurNAc biosynthesis, anhMurNAc => UDP-MurNAc (module M00996, complete in this genome)
1) 1,6-Anhydro-N-acetyl-beta-muramate => N-Acetylmuramic acid 6-phosphate. ATP + 1,6-Anhydro-N-acetyl-beta-muramate + H2O <=> ADP + N-Acetylmuramic acid 6-phosphate (R12755, EC 2.7.1.170). Catalysed by anhydro-N-acetylmuramic acid kinase: anmK (KUI_1383).
2) N-Acetylmuramic acid 6-phosphate => N-Acetylmuramate. N-Acetylmuramic acid 6-phosphate + H2O <=> N-Acetylmuramate + Orthophosphate (R11785, EC 3.1.3.105). Catalysed by N-acetyl-D-muramate 6-phosphate phosphatase: KUI_0554.
3) N-Acetylmuramate => N-Acetylmuramic acid alpha-1-phosphate. N-Acetylmuramate + ATP <=> N-Acetylmuramic acid alpha-1-phosphate + ADP (R11024, EC 2.7.1.221). Catalysed by N-acetylmuramate 1-kinase: KUI_1318.
4) N-Acetylmuramic acid alpha-1-phosphate => UDP-N-acetylmuramate. N-Acetylmuramic acid alpha-1-phosphate + UTP <=> UDP-N-acetylmuramate + Diphosphate (R11025, EC 2.7.7.99). Catalysed by N-acetyl-alpha-D-muramate 1-phosphate uridylyltransferase: KUI_1319.

## ADP-LDmanHep biosynthesis, sedoheptulose-7P => ADP-LDmanHep (module M00064, partly present)
1) Sedoheptulose 7-phosphate <=> D-glycero-beta-D-manno-Heptose 7-phosphate (R05645, EC 5.3.1.28). Catalysed by D-sedoheptulose 7-phosphate isomerase: KUI_0247.
2) D-glycero-beta-D-manno-Heptose 7-phosphate => D-glycero-beta-D-manno-Heptose 1,7-bisphosphate. ATP + D-glycero-beta-D-manno-Heptose 7-phosphate <=> ADP + D-glycero-beta-D-manno-Heptose 1,7-bisphosphate (R05646, EC 2.7.1.167). Catalysed by D-glycero-beta-D-manno-heptose-7-phosphate kinase: rfaE (KUI_0566).
3) D-glycero-beta-D-manno-Heptose 1,7-bisphosphate => D-glycero-beta-D-manno-Heptose 1-phosphate. D-glycero-beta-D-manno-Heptose 1,7-bisphosphate + H2O <=> D-glycero-beta-D-manno-Heptose 1-phosphate + Orthophosphate (R05647, EC 3.1.3.82). Catalysed by D-glycero-D-manno-heptose 1,7-bisphosphate phosphatase: KUI_1312.
4) D-glycero-beta-D-manno-Heptose 1-phosphate => ADP-D-glycero-beta-D-manno-heptose. ATP + D-glycero-beta-D-manno-Heptose 1-phosphate <=> Diphosphate + ADP-D-glycero-beta-D-manno-heptose (R05644, EC 2.7.7.70). Catalysed by D-glycero-beta-D-manno-heptose 1-phosphate adenylyltransferase: rfaE (KUI_0266).
5) ADP-D-glycero-beta-D-manno-heptose => ADP-L-glycero-beta-D-manno-heptose. Reaction R05176. No gene is listed for this step.

## UDP-Glc biosynthesis, Glc => UDP-Glc (module M00549, partly present)
1) alpha-D-Glucose => alpha-D-Glucose 6-phosphate. Reaction R01786 or R02189. No gene is listed for this step.
2) alpha-D-Glucose 6-phosphate => D-Glucose 1-phosphate. D-Glucose 1-phosphate <=> alpha-D-Glucose 6-phosphate (R00959, EC 5.4.2.2). Catalysed by phosphomannomutase / phosphoglucomutase: KUI_0345.
3) D-Glucose 1-phosphate => UDP-glucose. UTP + D-Glucose 1-phosphate <=> Diphosphate + UDP-glucose (R00289, EC 2.7.7.9). Catalysed by UTP--glucose-1-phosphate uridylyltransferase: gtaB (KUI_1259).

## GDP-DDmanHep biosynthesis, sedoheptulose-7P => GDP-DDmanHep (module M01028, partly present)
1) Sedoheptulose 7-phosphate <=> D-glycero-alpha-D-manno-Heptose 7-phosphate (R09769, EC 5.3.1.28). Catalysed by D-sedoheptulose 7-phosphate isomerase: KUI_0247.
2) D-glycero-alpha-D-manno-Heptose 7-phosphate => D-glycero-alpha-D-manno-Heptose 1,7-bisphosphate. Reaction R09770. No gene is listed for this step.
3) D-glycero-alpha-D-manno-Heptose 1,7-bisphosphate => D-glycero-alpha-D-manno-Heptose 1-phosphate. D-glycero-alpha-D-manno-Heptose 1,7-bisphosphate + H2O <=> D-glycero-alpha-D-manno-Heptose 1-phosphate + Orthophosphate (R09771, EC 3.1.3.83). Catalysed by D-glycero-D-manno-heptose 1,7-bisphosphate phosphatase: KUI_1312.
4) D-glycero-alpha-D-manno-Heptose 1-phosphate => GDP-D-glycero-alpha-D-manno-heptose. Reaction R09772. No gene is listed for this step.

## Further reactions
* dTDP-glucose => dTDP-4-oxo-6-deoxy-D-glucose. dTDP-glucose <=> dTDP-4-oxo-6-deoxy-D-glucose + H2O (R06513, EC 4.2.1.46). Catalysed by dTDP-glucose 4,6-dehydratase: rfbB (KUI_0064).
* CDP-4-dehydro-6-deoxy-D-glucose => CDP-4-dehydro-3,6-dideoxy-D-glucose. CDP-4-dehydro-3,6-dideoxy-D-glucose + NAD+ + H2O <=> CDP-4-dehydro-6-deoxy-D-glucose + NADH + H+ (R03391, EC 1.17.1.1). Catalysed by CDP-4-dehydro-6-deoxyglucose reductase, E3: ascD (KUI_0627).
* CDP-4-dehydro-6-deoxy-D-glucose => CDP-4-dehydro-3,6-dideoxy-D-glucose. CDP-4-dehydro-3,6-dideoxy-D-glucose + NADP+ + H2O <=> CDP-4-dehydro-6-deoxy-D-glucose + NADPH + H+ (R03392, EC 1.17.1.1). Catalysed by CDP-4-dehydro-6-deoxyglucose reductase, E3: ascD.
* D-Mannose 6-phosphate <=> D-Mannose 1-phosphate (R01818, EC 5.4.2.8). Catalysed by phosphomannomutase / phosphoglucomutase: KUI_0345.
* dTDP-4-dehydro-beta-L-rhamnose => dTDP-L-rhamnose. dTDP-L-rhamnose + NADP+ <=> dTDP-4-dehydro-beta-L-rhamnose + NADPH + H+ (R02777, EC 1.1.1.133). Catalysed by dTDP-4-dehydrorhamnose reductase: rmlD (KUI_0553).
* UDP-N-acetyl-D-galactosamine => UDP-N-acetyl-D-galactosaminuronic acid. UDP-N-acetyl-D-galactosamine + 2 NAD+ + H2O <=> UDP-N-acetyl-D-galactosaminuronic acid + 2 NADH + 2 H+ (R06894, EC 1.1.1.-). Catalysed by UDP-N-acetyl-D-glucosamine/UDP-N-acetyl-D-galactosamine dehydrogenase: wbpO.
* alpha-D-Glucose 6-phosphate <=> D-Fructose 6-phosphate (R13199, EC 5.3.1.9). Catalysed by glucose-6-phosphate isomerase: pgi (KUI_1260).
* N-Acetyl-D-glucosamine => N-Acetyl-alpha-D-glucosamine 1-phosphate. N-Acetyl-D-glucosamine + ATP <=> N-Acetyl-alpha-D-glucosamine 1-phosphate + ADP (R08968, EC 2.7.1.162, 2.7.1.-). Catalysed by N-acetylmuramate 1-kinase: KUI_1318.

## Modules complete in this genome
* CMP-KDO biosynthesis, ribulose-5P => CMP-KDO (M00063)
* UDP-GlcNAc biosynthesis, prokaryotes, Fru-6P => UDP-GlcNAc (M00909)
* UDP-MurNAc biosynthesis, Fru-6P => UDP-MurNAc (M00995)
* UDP-ManNAc3NAcA biosynthesis, UDP-GlcNAc => UDP-ManNAc3NAcA (M01035)
* UDP-MurNAc biosynthesis, anhMurNAc => UDP-MurNAc (M00996)
